Purine metabolism in Pseudoalteromonas luteoviolacea
Subsystem of KBase model GCF_001750165.1, a genome-scale metabolic model of Pseudoalteromonas luteoviolacea. It holds 61 reactions and 45 genes.
The model file names no subsystems; reactions are grouped by the subsystem or pathway that their identifiers have in BiGG, VMH, KEGG or MetaCyc, so a group may be only a fragment of its pathway.

- ATP + AMP + H+ <=> 2 ADP in the cytosol. ATP:AMP phosphotransferase (EC 2.7.4.3), encoded by S4054249_RS12260.
- H+ + 5'-Phosphoribosyl-4-carboxy-5-aminoimidazole => CO2 + AIR in the cytosol. 1-(5-Phospho-D-ribosyl)-5-amino-4-imidazolecarboxylate carboxy-lyase (EC 4.1.1.21), encoded by (S4054249_RS10265 and S4054249_RS10260) or S4054249_RS10265 or S4054249_RS10260.
- ATP + 5'-Phosphoribosylformylglycinamidine <=> ADP + Phosphate + H+ + AIR in the cytosol. 2-(Formamido)-N1-(5-phosphoribosyl)acetamidine cyclo-ligase (ADP-forming) (EC 6.3.3.1), encoded by S4054249_RS14380.
- H2O + dGMP => Phosphate + Deoxyguanosine in the cytosol. 2'-Deoxyguanosine 5'-monophosphate phosphohydrolase (EC 3.1.3.5), encoded by S4054249_RS21875.
- H2O + dGTP <=> Deoxyguanosine + Triphosphate in the cytosol. dGTP triphosphohydrolase (EC 3.1.5.1), encoded by S4054249_RS21495.
- Phosphate + Deoxyguanosine <=> Guanine + deoxyribose-1-phosphate in the cytosol. Deoxyguanosine:orthophosphate ribosyltransferase (EC 2.4.2.1, 2.4.2.4), encoded by S4054249_RS24740 and S4054249_RS10060.
- Phosphate + Guanosine <=> Guanine + Ribose 1-phosphate in the cytosol. guanosine:phosphate alpha-D-ribosyltransferase (EC 2.4.2.1, 2.4.2.15), encoded by S4054249_RS10060 and S4054249_RS24740.
- PRPP + Guanine => PPi + H+ + GMP in the cytosol. GMP:diphosphate 5-phospho-alpha-D-ribosyltransferase (EC 2.4.2.22, 2.4.2.7, 2.4.2.8), encoded by S4054249_RS04650.
- H2O + GMP => Phosphate + Guanosine in the cytosol. Guanosine 5'-monophosphate phosphohydrolase (EC 3.1.3.5), encoded by S4054249_RS21875.
- ATP + Guanosine <=> ADP + H+ + GMP in the cytosol. ATP:guanosine 5'-phosphotransferase (EC 2.7.1.73), encoded by S4054249_RS04660.
- ATP + H+ + GMP <=> ADP + GDP in the cytosol. ATP:GMP phosphotransferase (EC 2.7.4.8), encoded by S4054249_RS03385.
- H2O + Guanosine <=> D-Ribose + Guanine in the cytosol. Guanosine ribohydrolase (EC 3.2.2.1, 3.2.2.8), encoded by S4054249_RS21185.
- H2O + Adenosine <=> D-Ribose + Adenine in the cytosol. Adenosine ribohydrolase (EC 3.2.2.1, 3.2.2.7, 3.2.2.8), encoded by S4054249_RS21185.
- H2O + Xanthosine <=> D-Ribose + XAN in the cytosol. Xanthosine ribohydrolase (EC 3.2.2.1, 3.2.2.8), encoded by S4054249_RS21185.
- H2O + Inosine <=> D-Ribose + HYXN in the cytosol. Inosine ribohydrolase (EC 3.2.2.1, 3.2.2.2, 3.2.2.8), encoded by S4054249_RS21185.
- PRPP + HYXN => PPi + H+ + IMP in the cytosol. IMP:diphosphate phospho-D-ribosyltransferase (EC 2.4.2.8), encoded by S4054249_RS04650.
- GTP + L-Aspartate + IMP => Phosphate + GDP + 2 H+ + Adenylosuccinate in the cytosol. IMP:L-aspartate ligase (GDP-forming) (EC 6.3.4.4), encoded by S4054249_RS04115.
- Adenylosuccinate <=> AMP + Fumarate in the cytosol. N6-(1,2-dicarboxyethyl)AMP AMP-lyase (fumarate-forming) (EC 4.3.2.2), encoded by S4054249_RS09355.
- SAICAR <=> H+ + Fumarate + AICAR in the cytosol. 1-(5'-Phosphoribosyl)-5-amino-4-(N-succinocarboxamide)-imidazole AMP-lyase (EC 4.3.2.2), encoded by S4054249_RS09355.
- 10-Formyltetrahydrofolate + AICAR <=> Tetrahydrofolate + FAICAR in the cytosol. 10-Formyltetrahydrofolate:5'-phosphoribosyl-5-amino-4-imidazolecarboxamide formyltransferase (EC 2.1.2.3), encoded by S4054249_RS18070.
- 10-Formyltetrahydrofolate + GAR <=> H+ + Tetrahydrofolate + N-Formyl-GAR in the cytosol. 10-Formyltetrahydrofolate:5'-phosphoribosylglycinamide formyltransferase (EC 2.1.2.2), encoded by S4054249_RS14385.
- H2O + ATP + L-Glutamine + N-Formyl-GAR => ADP + Phosphate + L-Glutamate + H+ + 5'-Phosphoribosylformylglycinamidine in the cytosol. 5'-Phosphoribosylformylglycinamide:L-glutamine amido-ligase (ADP-forming) (EC 6.3.5.3), encoded by S4054249_RS04675.
- H2O + IMP <=> FAICAR in the cytosol. IMP 1,2-hydrolase (decyclizing) (EC 2.1.2.3, 3.5.4.10), encoded by S4054249_RS18070.
- H2O + IMP => Phosphate + Inosine in the cytosol. Inosine 5'-monophosphate phosphohydrolase (EC 3.1.3.5, 3.1.3.99), encoded by S4054249_RS21875.
- Phosphate + Inosine <=> HYXN + Ribose 1-phosphate in the cytosol. inosine:phosphate alpha-D-ribosyltransferase (EC 2.4.2.1, 2.4.2.15), encoded by S4054249_RS24740 and S4054249_RS10060.
- Phosphate + Deoxyinosine <=> HYXN + deoxyribose-1-phosphate in the cytosol. Deoxyinosine:orthophosphate ribosyltransferase (EC 2.4.2.1, 2.4.2.4), encoded by S4054249_RS24740 and S4054249_RS10060.
- Phosphate + Deoxyadenosine <=> Adenine + deoxyribose-1-phosphate in the cytosol. Deoxyadenosine:orthophosphate ribosyltransferase (EC 2.4.2.1), encoded by S4054249_RS10060 and S4054249_RS24740.
- PRPP + Adenine => PPi + AMP + H+ in the cytosol. AMP:diphosphate phospho-D-ribosyltransferase (EC 2.4.2.7, 2.4.2.8), encoded by S4054249_RS14900.
- Phosphate + Adenosine <=> Adenine + Ribose 1-phosphate in the cytosol. Adenosine:phosphate alpha-D-ribosyltransferase (EC 2.4.2.1), encoded by S4054249_RS24740 and S4054249_RS10060.
- Phosphate + Xanthosine <=> XAN + Ribose 1-phosphate in the cytosol. Xanthosine:orthophosphate ribosyltransferase (EC 2.4.2.-, 2.4.2.1), encoded by S4054249_RS24740 and S4054249_RS10060.
- PRPP + XAN => PPi + H+ + XMP in the cytosol. XMP:pyrophosphate phosphoribosyltransferase (EC 2.4.2.22, 2.4.2.8), encoded by S4054249_RS04650.
- H2O + XMP => Phosphate + Xanthosine in the cytosol. Xanthosine 5'-phosphate phosphohydrolase (EC 3.1.3.5), encoded by S4054249_RS21875.
- H2O + NAD + IMP <=> NADH + H+ + XMP in the cytosol. IMP:NAD+ oxidoreductase (EC 1.1.1.205), encoded by S4054249_RS02330.
- ATP + NH3 + XMP => PPi + AMP + 3 H+ + GMP in the cytosol. Xanthosine-5'-phosphate:ammonia ligase (AMP-forming) (EC 6.3.4.1, 6.3.5.2), no gene assigned.
- ATP + Inosine <=> ADP + H+ + IMP in the cytosol. ATP:inosine 5'-phosphotransferase (EC 2.7.1.73), encoded by S4054249_RS04660.
- 5-Hydroxy-2-oxo-4-ureido-2,5-dihydro-1H-imidazole-5-carboxylate => CO2 + (R)-Allantoin in the cytosol. rxn04457, no gene assigned.
- H2O + L-Glutamine + PRPP => PPi + L-Glutamate + H+ + 5-Phosphoribosylamine in the cytosol. 5-phosphoribosylamine:diphosphate phospho-alpha-D-ribosyltransferase (glutamate-amidating) (EC 2.4.2.14), encoded by S4054249_RS17065.
- ATP + Glycine + 5-Phosphoribosylamine => ADP + Phosphate + H+ + GAR in the cytosol. 5-Phospho-D-ribosylamine:glycine ligase (ADP-forming) (EC 6.3.4.13), encoded by S4054249_RS18080.
- ATP + GDP <=> ADP + GTP in the cytosol. ATP:GDP phosphotransferase (EC 2.7.4.6), encoded by S4054249_RS03985.
- H2O + AMP => Phosphate + Adenosine in the cytosol. Adenosine 5'-monophosphate phosphohydrolase (EC 3.1.3.5), encoded by S4054249_RS21875.
- H2O + H+ + Adenosine => NH3 + Inosine in the cytosol. Adenosine aminohydrolase (EC 3.5.4.4), encoded by S4054249_RS20125.
- H2O + AppppA => 2 ADP in the cytosol. P1,P4-bis(5'-adenosyl)-tetraphosphate nucleotidebisphosphohydrolase (EC 3.6.1.41), encoded by S4054249_RS05720.
- ATP + H+ + dGMP <=> ADP + dGDP in the cytosol. ATP:(d)GMP phosphotransferase (EC 2.7.4.12, 2.7.4.8), encoded by S4054249_RS03385.
- ATP + dGDP <=> ADP + dGTP in the cytosol. ATP:dGDP phosphotransferase (EC 2.7.4.6), encoded by S4054249_RS03985.
- ATP + L-Aspartate + 5'-Phosphoribosyl-4-carboxy-5-aminoimidazole => ADP + Phosphate + H+ + SAICAR in the cytosol. 1-(5-Phosphoribosyl)-5-amino-4-carboxyimidazole:L-aspartate ligase (ADP-forming) (EC 6.3.2.6), encoded by S4054249_RS02250.
- ATP + IDP <=> ADP + ITP in the cytosol. ATP:IDP phosphotransferase (EC 2.7.4.6), encoded by S4054249_RS03985.
- H2O + ADPribose => AMP + 2 H+ + ribose-5-phosphate in the cytosol. ADPribose ribophosphohydrolase (EC 3.6.1.-, 3.6.1.13, 3.6.1.21), encoded by S4054249_RS16265 and S4054249_RS04620.
- ADP + trdrd => H2O + dADP + trdox in the cytosol. 2'-Deoxyadenosine 5'-diphosphate:oxidized-thioredoxin 2'-oxidoreductase (EC 1.17.4.1), encoded by S4054249_RS10740 or S4054249_RS09460.
- ATP + H+ + dAMP <=> ADP + dADP in the cytosol. ATP:dAMP phosphotransferase (EC 2.7.4.11, 2.7.4.3), encoded by S4054249_RS12260.
- ATP + dADP <=> ADP + dATP in the cytosol. ATP:dADP phosphotransferase (EC 2.7.4.6), encoded by S4054249_RS03985.
- ATP + Sulfate <=> PPi + APS in the cytosol. ATP:sulfate adenylyltransferase (EC 2.7.7.4), encoded by S4054249_RS19615 or S4054249_RS19620.
- ATP + APS <=> ADP + 3-phosphoadenylylsulfate + H+ in the cytosol. ATP:adenylylsulfate 3'-phosphotransferase (EC 2.7.1.25), encoded by S4054249_RS19630.
- ATP + GTP <=> AMP + 2 H+ + Guanosine 5'-triphosphate,3'-diphosphate in the cytosol. ATP:GTP 3'-diphosphotransferase (EC 2.7.6.5), encoded by S4054249_RS16815 or S4054249_RS03375.
- H2O + Guanosine 5'-triphosphate,3'-diphosphate => Phosphate + H+ + Guanosine 3',5'-bis(diphosphate) in the cytosol. Guanosine 3'-diphosphate 5'-triphosphate 5'-phosphohydrolase (EC 3.6.1.11, 3.6.1.40), encoded by S4054249_RS20055.
- H2O + Guanosine 3',5'-bis(diphosphate) => PPi + GDP in the cytosol. guanosine-3',5'-bis(diphosphate) 3'-diphosphohydrolase (EC 3.1.7.2), encoded by S4054249_RS03375 and S4054249_RS16815.
- ATP => PPi + H+ + cAMP in the cytosol. ATP diphosphate-lyase (cyclizing; 3',5'-cyclic-AMP-forming) (EC 4.6.1.1), encoded by (S4054249_RS25425 and S4054249_RS20890 and S4054249_RS05695 and S4054249_RS20895 and S4054249_RS16240 and S4054249_RS12345 and S4054249_RS09115 and S4054249_RS16355 and S4054249_RS25020) or (S4054249_RS25425 and S4054249_RS20890 and S4054249_RS05695 and S4054249_RS20895 and S4054249_RS16240 and S4054249_RS12345 and S4054249_RS09115 and S4054249_RS16355 and S4054249_RS25020).
- H2O + 2',3'-Cyclic AMP => H+ + 3'-AMP in the cytosol. 2',3'-Cyclic AMP 3'-nucleotidohydrolase (EC 3.1.4.16), encoded by S4054249_RS02950.
- H2O + 2',3'-Cyclic GMP => H+ + Gp in the cytosol. 2',3'-Cyclic GMP 3'-nucleotidohydrolase (EC 3.1.4.16), encoded by S4054249_RS02950.
- H2O + dAMP => Phosphate + Deoxyadenosine in the cytosol. 2'-Deoxyadenosine 5'-monophosphate phosphohydrolase (EC 3.1.3.5), encoded by S4054249_RS21875.
- H2O + H+ + Deoxyadenosine => NH3 + Deoxyinosine in the cytosol. Deoxyadenosine aminohydrolase (EC 3.5.4.4), encoded by S4054249_RS20125.
- GDP + trdrd => H2O + dGDP + trdox in the cytosol. 2'-Deoxyguanosine 5'-diphosphate:oxidized-thioredoxin 2'-oxidoreductase (EC 1.17.4.1), encoded by S4054249_RS10740 or S4054249_RS09460.

Genes: S4054249_RS04650, S4054249_RS24740, S4054249_RS10060, S4054249_RS09355, S4054249_RS19630, S4054249_RS03375, S4054249_RS16815, S4054249_RS12260, S4054249_RS21875, S4054249_RS10265, S4054249_RS10260, S4054249_RS20055, S4054249_RS21185, S4054249_RS14900, S4054249_RS17065, S4054249_RS03985, S4054249_RS04115, S4054249_RS21495, S4054249_RS05720, S4054249_RS03385, S4054249_RS02250, S4054249_RS18070, S4054249_RS16265, S4054249_RS04620, S4054249_RS18080, S4054249_RS10740, S4054249_RS09460, S4054249_RS19615, S4054249_RS19620, S4054249_RS04660, S4054249_RS25425, S4054249_RS20890, S4054249_RS05695, S4054249_RS20895, S4054249_RS16240, S4054249_RS12345, S4054249_RS09115, S4054249_RS16355, S4054249_RS25020, S4054249_RS14380, S4054249_RS02950, S4054249_RS02330, S4054249_RS04675, S4054249_RS14385, S4054249_RS20125